Fatty acid biosynthesis in Streptococcus agalactiae GB00891
Subsystem of AGORA2 Streptococcus agalactiae GB00891, a genome-scale metabolic model of Streptococcus agalactiae GB00891, version 2.01. It holds 3 reactions and 1 gene.

1. 3-Hydroxy-OPC4-CoA :NAD+ Oxidoreductase (HOPC4OR)
   3-Hydroxy-OPC4-CoA + NAD+ <-> 3-Oxo-OPC4-CoA + H+ + NADH  (cytosol)
   Genes: SAG0347_RS116320

2. 3-Hydroxy-OPC6-CoA:NAD+ Oxidoreductase (HOPC6OR)
   3-Hydroxy-OPC6-CoA + NAD+ <-> 3-Oxo-OPC6-CoA + H+ + NADH  (cytosol)
   Genes: SAG0347_RS116320

3. 3-Hydroxy-OPC8-CoA:NAD+ Oxidoreductase (HOPC8OR)
   3-Hydroxy-OPC8-CoA + NAD+ <-> 3-Oxo-OPC8-CoA + H+ + NADH  (cytosol)
   Genes: SAG0347_RS116320